Biosynthesis of cofactors - Mycobacterium canettii CIPT 140070010 (part 1 of 2)
KEGG pathway mcx01240
Organism: Mycobacterium canettii CIPT 140070010 (Prokaryotes > Bacteria > Actinomycetota > Mycobacterium)
Genes are placed on KEGG's reference pathway by orthology. The organism may not use every step.
Class: Pathway map

[Cobalamin biosynthesis, cobyrinate a,c-diamide => cobalamin (module M00122, complete in this genome)]
1. Cob(II)yrinate a,c diamide => Adenosyl cobyrinate a,c diamide. 2 ATP + 2 Cob(II)yrinate a,c diamide + [Reduced NADPH---hemoprotein reductase] <=> 2 Triphosphate + 2 Adenosyl cobyrinate a,c diamide + [Oxidized NADPH---hemoprotein reductase] (R12184, EC 2.5.1.17). Catalysed by cob(I)alamin adenosyltransferase: BN42_21210; cob(I)alamin adenosyltransferase: cobO (BN42_40836).
2. Adenosyl cobyrinate a,c diamide => Adenosyl cobyrinate hexaamide. Adenosyl cobyrinate a,c diamide + 4 L-Glutamine + 4 ATP + 4 H2O <=> Adenosyl cobyrinate hexaamide + 4 L-Glutamate + 4 Orthophosphate + 4 ADP (R05225, EC 6.3.5.10). Catalysed by adenosylcobyric acid synthase: cobQ (BN42_10301).
3. Adenosyl cobyrinate hexaamide => Adenosyl cobinamide. ATP + Adenosyl cobyrinate hexaamide + (R)-1-Aminopropan-2-ol <=> ADP + Orthophosphate + Adenosyl cobinamide (R07302, EC 6.3.1.10). Catalysed by adenosylcobinamide-phosphate synthase: cobD (BN42_40159).
4. Adenosyl cobinamide => Adenosyl cobinamide phosphate. Adenosyl cobinamide + ATP <=> Adenosyl cobinamide phosphate + ADP (R05221, EC 2.7.1.156). Catalysed by adenosylcobinamide kinase / adenosylcobinamide-phosphate guanylyltransferase: cobU (BN42_10300). Alternatively: Adenosyl cobinamide + GTP <=> Adenosyl cobinamide phosphate + GDP (R06558, EC 2.7.1.156). Catalysed by adenosylcobinamide kinase / adenosylcobinamide-phosphate guanylyltransferase: cobU.
- Alternative to steps 3-4: Adenosyl cobyrinate hexaamide => Adenosyl cobinamide phosphate. Adenosyl cobyrinate hexaamide + D-1-Aminopropan-2-ol O-phosphate + ATP <=> Adenosyl cobinamide phosphate + ADP + Orthophosphate (R06529, EC 6.3.1.10). Catalysed by adenosylcobinamide-phosphate synthase: cobD.
5. Adenosyl cobinamide phosphate => Adenosine-GDP-cobinamide. Adenosyl cobinamide phosphate + GTP <=> Adenosine-GDP-cobinamide + Diphosphate (R05222, EC 2.7.7.62). Catalysed by adenosylcobinamide kinase / adenosylcobinamide-phosphate guanylyltransferase: cobU.
6. New starting compound: Dimethylbenzimidazole => N1-(5-Phospho-alpha-D-ribosyl)-5,6-dimethylbenzimidazole. Nicotinate D-ribonucleotide + Dimethylbenzimidazole <=> Nicotinate + N1-(5-Phospho-alpha-D-ribosyl)-5,6-dimethylbenzimidazole + H+ (R04148, EC 2.4.2.21). Catalysed by nicotinate-nucleotide--dimethylbenzimidazole phosphoribosyltransferase: cobT (BN42_40123).
7. N1-(5-Phospho-alpha-D-ribosyl)-5,6-dimethylbenzimidazole => alpha-Ribazole. N1-(5-Phospho-alpha-D-ribosyl)-5,6-dimethylbenzimidazole + H2O <=> alpha-Ribazole + Orthophosphate (R04594, EC 3.1.3.73). Catalysed by ribonuclease H / adenosylcobalamin/alpha-ribazole phosphatase: BN42_40150.
8. Adenosine-GDP-cobinamide + alpha-Ribazole => Cobamide coenzyme. Cobamide coenzyme + GMP <=> Adenosine-GDP-cobinamide + alpha-Ribazole (R05223, EC 2.7.8.26). Catalysed by adenosylcobinamide-GDP ribazoletransferase: cobS (BN42_40124).

[Heme biosynthesis, bacteria, glutamyl-tRNA => coproporphyrin III => heme (module M00926, complete in this genome)]
1. L-Glutamyl-tRNA(Glu) => (S)-4-Amino-5-oxopentanoate. L-Glutamyl-tRNA(Glu) + NADPH + H+ <=> (S)-4-Amino-5-oxopentanoate + tRNA(Glu) + NADP+ (R04109, EC 1.2.1.70). Catalysed by glutamyl-tRNA reductase: hemA (BN42_20240).
2. (S)-4-Amino-5-oxopentanoate => 5-Aminolevulinate. 5-Aminolevulinate <=> (S)-4-Amino-5-oxopentanoate (R02272, EC 5.4.3.8). Catalysed by glutamate-1-semialdehyde 2,1-aminomutase: hemL (BN42_20261).
3. 5-Aminolevulinate => Porphobilinogen. 2 5-Aminolevulinate <=> Porphobilinogen + 2 H2O (R00036, EC 4.2.1.24). Catalysed by porphobilinogen synthase: hemB (BN42_20243).
4. Porphobilinogen => Hydroxymethylbilane. 4 Porphobilinogen + H2O <=> Hydroxymethylbilane + 4 Ammonia (R00084, EC 2.5.1.61). Catalysed by hydroxymethylbilane synthase: hemC (BN42_20241).
5. Hydroxymethylbilane => Uroporphyrinogen III. Hydroxymethylbilane <=> Uroporphyrinogen III + H2O (R03165, EC 4.2.1.75). Catalysed by uroporphyrinogen-III synthase: BN42_10306; uroporphyrinogen III methyltransferase / synthase: hemD (BN42_20242).
6. Uroporphyrinogen III => Coproporphyrinogen III. Uroporphyrinogen III <=> Coproporphyrinogen III + 4 CO2 (R03197, EC 4.1.1.37). Catalysed by uroporphyrinogen decarboxylase: hemE (BN42_40652).
7. Coproporphyrinogen III => Coproporphyrin III. Coproporphyrinogen III + 3 Oxygen <=> Coproporphyrin III + 3 Hydrogen peroxide (R04178, EC 1.3.3.15). Catalysed by protoporphyrinogen/coproporphyrinogen III oxidase: hemY (BN42_40651).
8. Coproporphyrin III => Fe-coproporphyrin III. Fe-coproporphyrin III + 2 H+ <=> Coproporphyrin III + Fe2+ (R11329, EC 4.99.1.9). Catalysed by protoporphyrin/coproporphyrin ferrochelatase: hemZ (BN42_21410).
9. Fe-coproporphyrin III => Heme. Fe-coproporphyrin III + 2 Hydrogen peroxide <=> Heme + 2 CO2 + 4 H2O (R11522, EC 1.3.98.5). Catalysed by hydrogen peroxide-dependent heme synthase: BN42_40650.

[Siroheme biosynthesis, glutamyl-tRNA => siroheme (module M00846, complete in this genome)]
1. L-Glutamyl-tRNA(Glu) => (S)-4-Amino-5-oxopentanoate. Reaction R04109 (hemA), as in step 1 of module M00926.
2. (S)-4-Amino-5-oxopentanoate => 5-Aminolevulinate. Reaction R02272 (hemL), as in step 2 of module M00926.
3. 5-Aminolevulinate => Porphobilinogen. Reaction R00036 (hemB), as in step 3 of module M00926.
4. Porphobilinogen => Hydroxymethylbilane. Reaction R00084 (hemC), as in step 4 of module M00926.
5. Hydroxymethylbilane => Uroporphyrinogen III. Reaction R03165 (BN42_10306, hemD), as in step 5 of module M00926.
6. Uroporphyrinogen III => Precorrin 2. 2 S-Adenosyl-L-methionine + Uroporphyrinogen III <=> 2 S-Adenosyl-L-homocysteine + Precorrin 2 (R03194, EC 2.1.1.107). Catalysed by uroporphyrin-III C-methyltransferase / precorrin-2 dehydrogenase / sirohydrochlorin ferrochelatase: cysG (BN42_40834); uroporphyrinogen III methyltransferase / synthase: hemD.
7. Precorrin 2 => Sirohydrochlorin. Precorrin 2 + NAD+ <=> Sirohydrochlorin + NADH + H+ (R03947, EC 1.3.1.76). Catalysed by uroporphyrin-III C-methyltransferase / precorrin-2 dehydrogenase / sirohydrochlorin ferrochelatase: cysG.
8. Sirohydrochlorin => Siroheme. Siroheme + 2 H+ <=> Fe2+ + Sirohydrochlorin (R02864, EC 4.99.1.4). Catalysed by uroporphyrin-III C-methyltransferase / precorrin-2 dehydrogenase / sirohydrochlorin ferrochelatase: cysG.

[Pyrimidine ribonucleotide biosynthesis, UMP => UDP/UTP,CDP/CTP (module M00052, complete in this genome)]
1. UMP <=> UDP. ATP + UMP <=> ADP + UDP (R00158, EC 2.7.4.22). Catalysed by uridylate kinase: pyrH (BN42_40877).
2. UDP <=> UTP. ATP + UDP <=> ADP + UTP (R00156, EC 2.7.4.6). Catalysed by nucleoside-diphosphate kinase: ndkA (BN42_40393).
3. UTP => CTP. ATP + UTP + Ammonia <=> ADP + Orthophosphate + CTP (R00571, EC 6.3.4.2). Catalysed by CTP synthase: pyrG (BN42_21628). Alternatively: ATP + UTP + L-Glutamine + H2O <=> ADP + Orthophosphate + CTP + L-Glutamate (R00573, EC 6.3.4.2). Catalysed by CTP synthase: pyrG.
4. CTP <=> CDP. ATP + CDP <=> ADP + CTP (R00570, EC 2.7.4.6). Catalysed by nucleoside-diphosphate kinase: ndkA.

[NAD biosynthesis, aspartate => quinolinate => NAD (module M00115, complete in this genome)]
1. L-Aspartate => Iminoaspartate. L-Aspartate + Oxygen <=> Iminoaspartate + Hydrogen peroxide (R00481, EC 1.4.3.16). Catalysed by L-aspartate oxidase: nadB (BN42_21517).
2. Iminoaspartate => Quinolinate. Quinolinate + 2 H2O + Orthophosphate <=> Iminoaspartate + Glycerone phosphate (R04292, EC 2.5.1.72). Catalysed by quinolinate synthase: nadA (BN42_21516).
3. Quinolinate => Nicotinate D-ribonucleotide. Nicotinate D-ribonucleotide + Diphosphate + CO2 <=> Quinolinate + 5-Phospho-alpha-D-ribose 1-diphosphate (R03348, EC 2.4.2.19). Catalysed by nicotinate-nucleotide pyrophosphorylase (carboxylating): nadC (BN42_21518).
4. Nicotinate D-ribonucleotide => Deamino-NAD+. ATP + Nicotinate D-ribonucleotide <=> Diphosphate + Deamino-NAD+ (R03005, EC 2.7.7.18). Catalysed by nicotinate-nucleotide adenylyltransferase: nadD (BN42_40366).
5. Deamino-NAD+ => NAD+. ATP + Deamino-NAD+ + L-Glutamine + H2O <=> AMP + Diphosphate + NAD+ + L-Glutamate (R00257, EC 6.3.5.1). Catalysed by NAD+ synthase (glutamine-hydrolysing): nadE (BN42_40386).

[Pantothenate biosynthesis, valine/L-aspartate => pantothenate (module M00119, complete in this genome)]
1. L-Valine <=> 3-Methyl-2-oxobutanoic acid. L-Valine + 2-Oxoglutarate <=> 3-Methyl-2-oxobutanoic acid + L-Glutamate (R01214, EC 2.6.1.42). Catalysed by branched-chain amino acid aminotransferase: ilvE (BN42_40127).
2. 3-Methyl-2-oxobutanoic acid => 2-Dehydropantoate. 5,10-Methylenetetrahydrofolate + 3-Methyl-2-oxobutanoic acid + H2O <=> Tetrahydrofolate + 2-Dehydropantoate (R01226, EC 2.1.2.11). Catalysed by 3-methyl-2-oxobutanoate hydroxymethyltransferase: panB (BN42_40146).
3. 2-Dehydropantoate => (R)-Pantoate. (R)-Pantoate + NADP+ <=> 2-Dehydropantoate + NADPH + H+ (R02472, EC 1.1.1.169). Catalysed by 2-dehydropantoate 2-reductase: BN42_40554.
4. New starting compound: L-Aspartate => beta-Alanine. L-Aspartate <=> beta-Alanine + CO2 (R00489, EC 4.1.1.11). Catalysed by aspartate 1-decarboxylase: panD (BN42_90100).
5. (R)-Pantoate + beta-Alanine => Pantothenate. ATP + (R)-Pantoate + beta-Alanine <=> AMP + Diphosphate + Pantothenate (R02473, EC 6.3.2.1). Catalysed by pantoate--beta-alanine ligase: panC (BN42_90101).

[Coenzyme A biosynthesis, pantothenate => CoA (module M00120, complete in this genome)]
1. Pantothenate => D-4'-Phosphopantothenate. ATP + Pantothenate <=> ADP + D-4'-Phosphopantothenate (R03018, EC 2.7.1.33). Catalysed by type I pantothenate kinase: coaA (BN42_20939); type III pantothenate kinase: BN42_90099.
2. D-4'-Phosphopantothenate => (R)-4'-Phosphopantothenoyl-L-cysteine. CTP + D-4'-Phosphopantothenate + L-Cysteine <=> CMP + Diphosphate + (R)-4'-Phosphopantothenoyl-L-cysteine (R04231, EC 6.3.2.5). Catalysed by phosphopantothenoylcysteine decarboxylase / phosphopantothenate---cysteine ligase: dfp (BN42_21308).
3. (R)-4'-Phosphopantothenoyl-L-cysteine => Pantetheine 4'-phosphate. (R)-4'-Phosphopantothenoyl-L-cysteine <=> Pantetheine 4'-phosphate + CO2 (R03269, EC 4.1.1.36). Catalysed by phosphopantothenoylcysteine decarboxylase / phosphopantothenate---cysteine ligase: dfp.
4. Pantetheine 4'-phosphate => Dephospho-CoA. ATP + Pantetheine 4'-phosphate <=> Diphosphate + Dephospho-CoA (R03035, EC 2.7.7.3). Catalysed by pantetheine-phosphate adenylyltransferase: kdtB (BN42_40966).
5. Dephospho-CoA => CoA. ATP + Dephospho-CoA <=> ADP + CoA (R00130, EC 2.7.1.24). Catalysed by dephospho-CoA kinase: coaE (BN42_21555).

[Biotin biosynthesis, pimeloyl-ACP/CoA => biotin (module M00123, complete in this genome)]
1. Pimeloyl-[acyl-carrier protein] => 8-Amino-7-oxononanoate. Pimeloyl-[acyl-carrier protein] + L-Alanine <=> 8-Amino-7-oxononanoate + Acyl-carrier protein + CO2 (R10124, EC 2.3.1.47). Catalysed by 8-amino-7-oxononanoate synthase: bioF (BN42_10055), bioF (BN42_21503).
2. New starting compound: Pimeloyl-CoA => 8-Amino-7-oxononanoate. Pimeloyl-CoA + L-Alanine <=> 8-Amino-7-oxononanoate + CoA + CO2 (R03210, EC 2.3.1.47). Catalysed by 8-amino-7-oxononanoate synthase: bioF.
3. 8-Amino-7-oxononanoate => 7,8-Diaminononanoate. S-Adenosyl-L-methionine + 8-Amino-7-oxononanoate <=> S-Adenosyl-4-methylthio-2-oxobutanoate + 7,8-Diaminononanoate (R03231, EC 2.6.1.62). Catalysed by adenosylmethionine---8-amino-7-oxononanoate aminotransferase: bioA (BN42_21502).
4. 7,8-Diaminononanoate => Dethiobiotin. ATP + 7,8-Diaminononanoate + CO2 <=> ADP + Orthophosphate + Dethiobiotin (R03182, EC 6.3.3.3). Catalysed by dethiobiotin synthetase: bioD (BN42_21504).
5. Dethiobiotin => Biotin. Dethiobiotin + Sulfur donor + 2 S-Adenosyl-L-methionine + 2 e- + 2 H+ <=> Biotin + 2 L-Methionine + 2 5'-Deoxyadenosine (R01078, EC 2.8.1.6). Catalysed by biotin synthase: bioB (BN42_21511).

[Adenine ribonucleotide biosynthesis, IMP => ADP,ATP (module M00049, complete in this genome)]
1. IMP => N6-(1,2-Dicarboxyethyl)-AMP. GTP + IMP + L-Aspartate <=> GDP + Orthophosphate + N6-(1,2-Dicarboxyethyl)-AMP (R01135, EC 6.3.4.4). Catalysed by adenylosuccinate synthase: purA (BN42_20082).
2. N6-(1,2-Dicarboxyethyl)-AMP => AMP. N6-(1,2-Dicarboxyethyl)-AMP <=> Fumarate + AMP (R01083, EC 4.3.2.2). Catalysed by adenylosuccinate lyase: BN42_20536.
3. AMP => ADP. ATP + AMP <=> 2 ADP (R00127, EC 2.7.4.3). Catalysed by adenylate kinase: adk (BN42_20492).
4. ADP => ATP. ATP + NDP <=> ADP + Nucleoside triphosphate (R00331, EC 2.7.4.6). Catalysed by nucleoside-diphosphate kinase: ndkA.

[Lipoic acid biosynthesis, plants and bacteria, octanoyl-ACP => dihydrolipoyl-E2/H (module M00881, complete in this genome)]
1. Octanoyl-[acp] => [Lipoyl-carrier protein E2]-N6-octanoyl-L-lysine. Octanoyl-[acp] + Lipoyl-carrier protein E2 <=> [Lipoyl-carrier protein E2]-N6-octanoyl-L-lysine + Acyl-carrier protein (R12427, EC 2.3.1.181). Catalysed by lipoyl(octanoyl) transferase: lipB (BN42_40136).
2. [Lipoyl-carrier protein E2]-N6-octanoyl-L-lysine => Enzyme N6-(dihydrolipoyl)lysine. [Lipoyl-carrier protein E2]-N6-octanoyl-L-lysine + [Fe-S] cluster scaffold protein carrying a [4Fe-4S]2+ cluster + 2 S-Adenosyl-L-methionine + 2 Reduced [2Fe-2S] ferredoxin + 8 H+ <=> Enzyme N6-(dihydrolipoyl)lysine + [Fe-S] cluster scaffold protein + 2 Hydrogen sulfide + 4 Fe2+ + 2 L-Methionine + 2 5'-Deoxyadenosine + 2 Oxidized [2Fe-2S] ferredoxin (R12423, EC 2.8.1.8). Catalysed by lipoyl synthase: lipA (BN42_40137).
3. From the substrate of step 1: Octanoyl-[acp] => [Glycine cleavage system H]-N6-octanoyl-L-lysine. Octanoyl-[acp] + Glycine cleavage system H <=> [Glycine cleavage system H]-N6-octanoyl-L-lysine + Acyl-carrier protein (R12428, EC 2.3.1.181). Catalysed by lipoyl(octanoyl) transferase: lipB.
4. [Glycine cleavage system H]-N6-octanoyl-L-lysine => Dihydrolipoylprotein. [Glycine cleavage system H]-N6-octanoyl-L-lysine + [Fe-S] cluster scaffold protein carrying a [4Fe-4S]2+ cluster + 2 S-Adenosyl-L-methionine + 2 Reduced [2Fe-2S] ferredoxin + 8 H+ <=> Dihydrolipoylprotein + [Fe-S] cluster scaffold protein + 2 Hydrogen sulfide + 4 Fe2+ + 2 L-Methionine + 2 5'-Deoxyadenosine + 2 Oxidized [2Fe-2S] ferredoxin (R12424, EC 2.8.1.8). Catalysed by lipoyl synthase: lipA.

[Cobalamin biosynthesis, aerobic, uroporphyrinogen III => precorrin 2 => cobyrinate a,c-diamide (module M00925, partly present)]
1. Uroporphyrinogen III => Precorrin 2. Reaction R03194 (cysG, hemD), as in step 6 of module M00846.
2. Precorrin 2 => Precorrin 3A. S-Adenosyl-L-methionine + Precorrin 2 <=> S-Adenosyl-L-homocysteine + Precorrin 3A + H+ (R03948, EC 2.1.1.130). Catalysed by precorrin-2 C20-methyltransferase / precorrin-3B C17-methyltransferase: cobIJ (BN42_30377).
3. Precorrin 3A => Precorrin 3B. Precorrin 3A + Oxygen + NADH + H+ <=> Precorrin 3B + NAD+ + H2O (R05217, EC 1.14.13.83). Catalysed by precorrin-3B synthase: cobG (BN42_30375).
4. Precorrin 3B => Precorrin 4. S-Adenosyl-L-methionine + Precorrin 3B <=> S-Adenosyl-L-homocysteine + Precorrin 4 (R05180, EC 2.1.1.131). Catalysed by precorrin-2 C20-methyltransferase / precorrin-3B C17-methyltransferase: cobIJ.
5. Precorrin 4 => Precorrin 5. S-Adenosyl-L-methionine + Precorrin 4 <=> S-Adenosyl-L-homocysteine + Precorrin 5 (R05181, EC 2.1.1.133). Catalysed by precorrin-4/cobalt-precorrin-4 C11-methyltransferase: cobM (BN42_30382).
6. Precorrin 5 => Precorrin 6X. Precorrin 6X + Acetate + S-Adenosyl-L-homocysteine <=> Precorrin 5 + S-Adenosyl-L-methionine + H2O (R05219, EC 2.1.1.152). Catalysed by precorrin-6A synthase: cobF (BN42_20755).
7. Precorrin 6X => Precorrin 6Y. Precorrin 6Y + NADP+ <=> Precorrin 6X + NADPH + H+ (R05150, EC 1.3.1.54). Catalysed by precorrin-6A/cobalt-precorrin-6A reductase: cobK (BN42_30381).
8. Precorrin 6Y => Precorrin 8X. 2 S-Adenosyl-L-methionine + Precorrin 6Y <=> 2 S-Adenosyl-L-homocysteine + Precorrin 8X + CO2 (R05149, EC 2.1.1.132). Catalysed by precorrin-6B C5,15-methyltransferase / cobalt-precorrin-6B C5,C15-methyltransferase: cobL (BN42_30383).
9. Precorrin 8X <=> Hydrogenobyrinate (R05177, EC 5.4.99.61). Catalysed by precorrin-8X/cobalt-precorrin-8 methylmutase: cobH (BN42_30376).
10. Hydrogenobyrinate => Hydrogenobyrinate a,c diamide. Hydrogenobyrinate + 2 L-Glutamine + 2 ATP + 2 H2O <=> Hydrogenobyrinate a,c diamide + 2 Orthophosphate + 2 L-Glutamate + 2 ADP (R05224, EC 6.3.5.9). Catalysed by cobyrinic acid a,c-diamide synthase: cobB (BN42_40835).
11. Hydrogenobyrinate a,c diamide => Cob(II)yrinate a,c diamide. Hydrogenobyrinate a,c diamide + Cobalt ion + ATP + H2O <=> Cob(II)yrinate a,c diamide + Orthophosphate + ADP + H+ (R05227, EC 6.6.1.2). Catalysed by cobaltochelatase CobN: cobN (BN42_30372).

[Heme biosynthesis, plants and bacteria, glutamate => heme (module M00121, partly present)]
1. L-Glutamate => L-Glutamyl-tRNA(Glu). tRNA(Glu) + L-Glutamate + ATP <=> L-Glutamyl-tRNA(Glu) + Diphosphate + AMP (R05578, EC 6.1.1.17). Catalysed by glutamyl-tRNA synthetase: gltS (BN42_40997).
2. L-Glutamyl-tRNA(Glu) => (S)-4-Amino-5-oxopentanoate. Reaction R04109 (hemA), as in step 1 of module M00926.
3. (S)-4-Amino-5-oxopentanoate => 5-Aminolevulinate. Reaction R02272 (hemL), as in step 2 of module M00926.
4. 5-Aminolevulinate => Porphobilinogen. Reaction R00036 (hemB), as in step 3 of module M00926.
5. Porphobilinogen => Hydroxymethylbilane. Reaction R00084 (hemC), as in step 4 of module M00926.
6. Hydroxymethylbilane => Uroporphyrinogen III. Reaction R03165 (BN42_10306, hemD), as in step 5 of module M00926.
7. Uroporphyrinogen III => Coproporphyrinogen III. Reaction R03197 (hemE), as in step 6 of module M00926.
8. Coproporphyrinogen III => Protoporphyrinogen IX. Reaction R03220 or R06895. No gene is listed for this step.
9. Protoporphyrinogen IX => Protoporphyrin. Protoporphyrinogen IX + 3 Oxygen <=> Protoporphyrin + 3 Hydrogen peroxide (R03222, EC 1.3.3.4). Catalysed by protoporphyrinogen/coproporphyrinogen III oxidase: hemY.
10. Protoporphyrin => Heme. Protoporphyrin + Fe2+ <=> Heme + 2 H+ (R00310, EC 4.98.1.1). Catalysed by protoporphyrin/coproporphyrin ferrochelatase: hemZ.

[Riboflavin biosynthesis, plants and bacteria, GTP => riboflavin/FMN/FAD (module M00125, partly present)]
1. GTP => 2,5-Diamino-6-(5-phospho-D-ribosylamino)pyrimidin-4(3H)-one. GTP + 4 H2O <=> Formate + 2,5-Diamino-6-(5-phospho-D-ribosylamino)pyrimidin-4(3H)-one + 2 Orthophosphate (R00425, EC 3.5.4.25). Catalysed by 3,4-dihydroxy 2-butanone 4-phosphate synthase / GTP cyclohydrolase II: ribA (BN42_21330), ribA (BN42_30233).
2. 2,5-Diamino-6-(5-phospho-D-ribosylamino)pyrimidin-4(3H)-one => 5-Amino-6-(5'-phosphoribosylamino)uracil. 2,5-Diamino-6-(5-phospho-D-ribosylamino)pyrimidin-4(3H)-one + H2O <=> 5-Amino-6-(5'-phosphoribosylamino)uracil + Ammonia (R03459, EC 3.5.4.26). Catalysed by diaminohydroxyphosphoribosylaminopyrimidine deaminase / 5-amino-6-(5-phosphoribosylamino)uracil reductase: ribG (BN42_21325).
3. 5-Amino-6-(5'-phosphoribosylamino)uracil => 5-Amino-6-(5'-phospho-D-ribitylamino)uracil. 5-Amino-6-(5'-phospho-D-ribitylamino)uracil + NADP+ <=> 5-Amino-6-(5'-phosphoribosylamino)uracil + NADPH + H+ (R03458, EC 1.1.1.193). Catalysed by diaminohydroxyphosphoribosylaminopyrimidine deaminase / 5-amino-6-(5-phosphoribosylamino)uracil reductase: ribG.
4. 5-Amino-6-(5'-phospho-D-ribitylamino)uracil => 5-Amino-6-(1-D-ribitylamino)uracil. Reaction R07280. No gene is listed for this step.
5. New starting compound: D-Ribulose 5-phosphate => L-3,4-Dihydroxybutan-2-one 4-phosphate. D-Ribulose 5-phosphate <=> L-3,4-Dihydroxybutan-2-one 4-phosphate + Formate (R07281, EC 4.1.99.12). Catalysed by 3,4-dihydroxy 2-butanone 4-phosphate synthase / GTP cyclohydrolase II: ribA.
6. 5-Amino-6-(1-D-ribitylamino)uracil + L-3,4-Dihydroxybutan-2-one 4-phosphate => 6,7-Dimethyl-8-(D-ribityl)lumazine. 5-Amino-6-(1-D-ribitylamino)uracil + L-3,4-Dihydroxybutan-2-one 4-phosphate <=> 6,7-Dimethyl-8-(D-ribityl)lumazine + 2 H2O + Orthophosphate (R04457, EC 2.5.1.78). Catalysed by 6,7-dimethyl-8-ribityllumazine synthase: ribH (BN42_21331).
7. 6,7-Dimethyl-8-(D-ribityl)lumazine => Riboflavin. 2 6,7-Dimethyl-8-(D-ribityl)lumazine <=> Riboflavin + 5-Amino-6-(1-D-ribitylamino)uracil (R00066, EC 2.5.1.9). Catalysed by riboflavin synthase: ribC (BN42_21328).
8. Riboflavin => FMN. ATP + Riboflavin <=> ADP + FMN (R00549, EC 2.7.1.26). Catalysed by riboflavin kinase / FMN adenylyltransferase: ribF (BN42_40766).
9. FMN => FAD. ATP + FMN <=> Diphosphate + FAD (R00161, EC 2.7.7.2). Catalysed by riboflavin kinase / FMN adenylyltransferase: ribF.

[Menaquinone biosynthesis, chorismate (+ polyprenyl-PP) => menaquinol (module M00116, partly present)]
1. Chorismate <=> Isochorismate. Reaction R01717. No gene is listed for this step.
2. Isochorismate => 2-Succinyl-5-enolpyruvyl-6-hydroxy-3-cyclohexene-1-carboxylate. Isochorismate + 2-Oxoglutarate <=> 2-Succinyl-5-enolpyruvyl-6-hydroxy-3-cyclohexene-1-carboxylate + CO2 (R08165, EC 2.2.1.9). Catalysed by 2-succinyl-5-enolpyruvyl-6-hydroxy-3-cyclohexene-1-carboxylate synthase: menD (BN42_20294).
3. 2-Succinyl-5-enolpyruvyl-6-hydroxy-3-cyclohexene-1-carboxylate => (1R,6R)-6-Hydroxy-2-succinylcyclohexa-2,4-diene-1-carboxylate. Reaction R08166. No gene is listed for this step.
